One subsystem of AGORA2 Streptococcus pneumoniae SP19 BS75, a genome-scale metabolic model of Streptococcus pneumoniae SP19 BS75, version 2.01: 14 reactions and 18 genes.

- N-acetylneuraminate → N-acetyl-D-mannosamine + Pyruvate in the cytosol. N-Acetylneuraminate lyase (EC 4.1.3.3), encoded by CGSSP19BS75_RS17680. Rhea 23299; KEGG R01811; MetaNetX MNXR95296.
- N-acetyl-D-mannosamine + ATP → N-acetyl-D-mannosamine 6-phosphate(2-) + ADP + H+ in the cytosol. N-Acetyl-D-Mannosamine Kinase (EC 2.7.1.60), encoded by CGSSP19BS75_RS19740 or CGSSP19BS75_RS17685. Rhea 25256; KEGG R02705; MetaNetX MNXR95805.
- N-acetyl-D-mannosamine 6-phosphate(2-) ⇌ N-acetyl-D-glucosamine 6-phosphate(2-) in the cytosol. N-acetylmannosamine 6-phosphate epimerase (EC 5.1.3.9), encoded by CGSSP19BS75_RS17635 or CGSSP19BS75_RS24235. MetaNetX MNXR81674.
- N-acetyl-D-glucosamine 6-phosphate(2-) + H2O → Acetate + D-Glucosamine 6-phosphate in the cytosol. N-Acetylglucosamine-6-Phosphate Deacetylase (EC 3.5.1.25), encoded by CGSSP19BS75_RS19240. Rhea 22939; KEGG R02059; MetaNetX MNXR95528.
- D-Glucosamine 6-phosphate + H2O → D-Fructose 6-phosphate + Ammonium in the cytosol. Glucosamine-6-Phosphate Deaminase (EC 3.5.99.6), encoded by CGSSP19BS75_RS18290. Rhea 12175; KEGG R00765; MetaNetX MNXR99905.
- D-Fructose 6-phosphate + L-glutamine → D-Glucosamine 6-phosphate + L-glutamate in the cytosol. Glutamine-Fructose-6-Phosphate Transaminase (EC 2.6.1.16), encoded by 406562.5.708.peg. MetaNetX MNXR100107.
- H2O + UDP-N-acetyl-alpha-D-glucosamine(2-) ⇌ N-acetyl-D-mannosamine + H+ + UDP in the cytosol. UDP-N-acetyl-D-glucosamine 2-epimerase (Hydrolysis) (EC 3.2.1.183, 5.1.3.14, 5.1.3.7), encoded by CGSSP19BS75_RS19980. KEGG R00414; MetaNetX MNXR105025.
- N,N-diacetylchitobiose + H2O ⇌ 2 N-acetyl-D-glucosamine in the cytosol. Hexosaminidase (EC 3.2.1.52), encoded by CGSSP19BS75_RS15555. MetaNetX MNXR5635.
- N-acetylneuraminate + CTP → CMP-N-acetyl-beta-neuraminate(2-) + Diphosphate in the cytosol. CMP Sialic Acid Synthase (EC 2.7.7.43), encoded by CGSSP19BS75_RS18385. MetaNetX MNXR68555.
- N-Acetyl-D-glucosamine 1-phosphate + H+ + UTP → Diphosphate + UDP-N-acetyl-alpha-D-glucosamine(2-) in the cytosol. UDP-N-Acetylglucosamine Diphosphorylase (EC 2.7.7.23), encoded by 406562.5.16_5_4.peg. MetaNetX MNXR105033.
- UDP-N-acetyl-alpha-D-glucosamine(2-) ⇌ UDP-N-acetyl-D-mannosamine in the cytosol. UDP-N-acetylglucosamine 2-epimerase (EC 5.1.3.14), encoded by CGSSP19BS75_RS19980. MetaNetX MNXR55976.
- UDP-N-acetyl-D-mannosamine + Undecaprenyl diphospho N-acetyl-glucosamine ⇌ N-Acetyl-beta-D-mannosaminyl-1,4-N-acetyl-D- glucosaminyldiphosphoundecaprenol + H+ + UDP in the cytosol. beta-1,4-N-acetylmannosaminyltransferase (EC 2.4.1.187), encoded by CGSSP19BS75_RS19955. MetaNetX MNXR71097.
- UDP-N-acetyl-alpha-D-glucosamine(2-) ⇌ UDP-N-acetyl-D-galactosamine(2-) in the cytosol. UDP-N-Acetylglucosamine 4-Epimerase (EC 5.1.3.7), encoded by CGSSP19BS75_RS17000 or CGSSP19BS75_RS23760 or CGSSP19BS75_RS16825. MetaNetX MNXR55978.
- Phosphoenolpyruvate + UDP-N-acetyl-alpha-D-glucosamine(2-) ⇌ phosphate + UDP-N-acetyl-3-O-(1-carboxyvinyl)-D-glucosamine in the cytosol. UDP-N-acetylglucosamine 1-carboxyvinyltransferase (EC 2.5.1.7), encoded by CGSSP19BS75_RS21250 or CGSSP19BS75_RS22855. MetaNetX MNXR55980.

Genes: CGSSP19BS75_RS17680, CGSSP19BS75_RS19240, CGSSP19BS75_RS15555, CGSSP19BS75_RS17635, CGSSP19BS75_RS24235, CGSSP19BS75_RS19740, CGSSP19BS75_RS17685, CGSSP19BS75_RS18385, CGSSP19BS75_RS18290, 406562.5.708.peg, CGSSP19BS75_RS19955, CGSSP19BS75_RS19980, CGSSP19BS75_RS17000, CGSSP19BS75_RS23760, CGSSP19BS75_RS16825, CGSSP19BS75_RS21250, CGSSP19BS75_RS22855, 406562.5.16_5_4.peg

Subsystem: Aminosugar metabolism